One subsystem of Path2Models BMID000000142022, a genome-scale metabolic model of Methylacidiphilum infernorum (isolate V4): 4 reactions and 4 genes.
The model assigns no subsystems; reactions are grouped by the KEGG pathway of their KEGG reaction, so a group may be only a fragment of its pathway. Arrows are two-way because the pipeline did not curate directions.

1. dienelactone hydrolase, EC 3.1.1.45
   H2O + 3-Chloro-2-methyldienelactone <=> H(+) + 3-chloro-2-methyl-maleylacetate  (intracellular)
   Genes: Minf_1062 or Minf_1760

2. dienelactone hydrolase, EC 3.1.1.-, 3.1.1.45
   H2O + 2-chloro-5-methyl-dienelactone <=> H(+) + 2-chloro-5-methyl-maleylacetate  (intracellular)
   Genes: Minf_1062 or Minf_1760

3. Toluene,NADPH:oxogen oxidoreductase (3-hydroxylating), EC 1.14.13.-
   H2O + 3-phenylphenol + NADP(+) <=> H(+) + dioxygen + NADPH + toluene  (intracellular)
   Genes: Minf_2447

4. toluene,NADH:oxygen oxidoreductase (1,2-hydroxylating), EC 1.14.12.11
   H(+) + NADH(2-) + dioxygen + toluene <=> toluene-cis-1,2-dihydrodiol + NAD(+)  (intracellular)
   Genes: Minf_2462

Subsystem: Toluene degradation